# Sulfur metabolism - Campylobacter jejuni subsp. jejuni R14
KEGG pathway cjer00920
Organism: Campylobacter jejuni subsp. jejuni R14 (Prokaryotes > Bacteria > Campylobacterota > Campylobacter)
Genes are placed on KEGG's reference pathway by orthology. The organism may not use every step.
Class: Metabolism > Energy metabolism

Sulfur is an essential element for life and the metabolism of organic sulfur compounds plays an important role in the global sulfur cycle. Sulfur occurs in various oxidation states ranging from +6 in sulfate to -2 in sulfide (H2S). Sulfate reduction can occur in both an energy consuming assimilatory pathway and an energy producing dissimilatory pathway. The assimilatory pathway, which is found in a wide range of organisms, produces reduced sulfur compounds for the biosynthesis of S-containing amino acids and does not lead to direct excretion of sulfide. In the dissimilatory pathway, which is restricted to obligatory anaerobic bacterial and archaeal lineages, sulfate (or sulfur) is the terminal electron acceptor of the respiratory chain producing large quantities of inorganic sulfide. Both pathways start from the activation of sulfate by reaction with ATP to form adenylyl sulfate (APS). In the assimilatory pathway APS is converted to 3'-phosphoadenylyl sulfate (PAPS) and then reduced to sulfite, and sulfite is further reduced to sulfide by the assimilatory sulfite reductase. In the dissimilatory pathway APS is directly reduced to sulfite, and sulfite is further reduced to sulfide by the dissimilatory sulfite reductase. The capacity for oxidation of sulfur is quite widespread among bacteria and archaea, comprising phototrophs and chemolithoautotrophs. The SOX (sulfur-oxidation) system is a well-known sulfur oxidation pathway and is found in both photosynthetic and non-photosynthetic sulfur-oxidizing bacteria. Green sulfur bacteria and purple sulfur bacteria carry out anoxygenic photosynthesis with reduced sulfur compounds such as sulfide and elemental sulfur, as well as thiosulfate (in some species with the SOX system), as the electron donor for photoautotrophic growth. In some chemolithoautotrophic sulfur oxidizers (such as Thiobacillus denitrificans), it has been suggested that dissimilatory sulfur reduction enzymes operate in the reverse direction, forming a sulfur oxidation pathway from sulfite to APS and then to sulfate.

Cysteine biosynthesis, serine => cysteine (module M00021, complete in this genome):
(1) L-Serine => O-Acetyl-L-serine. L-Serine + Acetyl-CoA <=> O-Acetyl-L-serine + CoA (R00586, EC 2.3.1.30). Catalysed by serine O-acetyltransferase: H730_04680.
(2) O-Acetyl-L-serine + Hydrogen sulfide => L-Cysteine. O-Acetyl-L-serine + Hydrogen sulfide <=> L-Cysteine + Acetate (R00897, EC 2.5.1.47). Catalysed by cysteine synthase: H730_05435.

Further reactions:
  Sulfate <=> Adenylyl sulfate. ATP + Sulfate <=> Diphosphate + Adenylyl sulfate (R00529, EC 2.7.7.4). Catalysed by sulfate adenylyltransferase: H730_09360.
  3'-Phosphoadenylyl sulfate => Adenylyl sulfate. 3'-Phosphoadenylyl sulfate + H2O <=> Adenylyl sulfate + Orthophosphate (R00508, EC 3.1.3.7). Catalysed by 3'(2'), 5'-bisphosphate nucleotidase: H730_09710.
  L-Homoserine => O-Succinyl-L-homoserine. Succinyl-CoA + L-Homoserine <=> CoA + O-Succinyl-L-homoserine (R01777, EC 2.3.1.46). Catalysed by homoserine O-succinyltransferase/O-acetyltransferase: H730_09970.

Modules complete in this genome:
  Cysteine biosynthesis, serine => cysteine (M00021)
